One subsystem of AGORA2 Campylobacter jejuni RM1221, a genome-scale metabolic model of Campylobacter jejuni RM1221, version 2.01: 15 reactions and 13 genes.

1. ATP phosphoribosyltransferase, EC 2.4.2.17
   ATP + 5-Phospho-alpha-D-ribose 1-diphosphate -> Diphosphate + 1-(5-Phosphoribosyl)-ATP  (cytosol)
   Genes: 195099.5.1785_1.peg

2. phosphoribosyl-ATP pyrophosphatase, EC 3.6.1.31
   H2O + 1-(5-Phosphoribosyl)-ATP -> H+ + Diphosphate + 1-(5-Phosphoribosyl)-AMP  (cytosol)
   Genes: 195099.5.1792_5_4.peg

3. phosphoribosyl-AMP cyclohydrolase, EC 3.5.4.19
   H2O + 1-(5-Phosphoribosyl)-AMP -> 1-(5-Phosphoribosyl)-5-[(5-phosphoribosylamino)methylideneamino]imidazole-4-carboxamide  (cytosol)
   Genes: 195099.5.1792_5_4.peg

4. 1-(5-phosphoribosyl)-5-[(5-phosphoribosylamino)methylideneamino)imidazole-4-carboxamide isomerase, EC 5.3.1.16
   1-(5-Phosphoribosyl)-5-[(5-phosphoribosylamino)methylideneamino]imidazole-4-carboxamide <-> 5-[(5-phospho-1-deoxyribulos-1-ylamino)methylideneamino]-1-(5-phosphoribosyl)imidazole-4-carboxamide  (cytosol)
   Genes: 195099.5.1789_6.peg

5. Imidazole-glycerol-3-phosphate synthase, EC 2.4.2.-
   L-glutamine + 5-[(5-phospho-1-deoxyribulos-1-ylamino)methylideneamino]-1-(5-phosphoribosyl)imidazole-4-carboxamide -> 5-Amino-1-(5-Phospho-D-ribosyl)imidazole-4-carboxamide + D-erythro-1-(Imidazol-4-yl)glycerol 3-phosphate + L-glutamate + H+  (cytosol)
   Genes: 195099.5.1521_7.peg

6. imidazoleglycerol-phosphate dehydratase, EC 4.2.1.19
   D-erythro-1-(Imidazol-4-yl)glycerol 3-phosphate -> H2O + 3-(Imidazol-4-yl)-2-oxopropyl phosphate  (cytosol)
   Genes: 195099.5.1787_11_8.peg

7. Histidinol-phosphate aminotransferase (EC 2.6.1.9)
   2-Oxoglutarate + L-Histidinol phosphate <-> L-glutamate + 3-(Imidazol-4-yl)-2-oxopropyl phosphate  (cytosol)
   Genes: 195099.5.363_9.peg

8. formimidoylglutamase, EC 3.5.3.8
   N-Formimidoyl-L-glutamate + H2O + H+ -> Formamide + L-glutamate  (cytosol)
   Genes: CJE_RS05240

9. histidinol-phosphatase, EC 3.1.3.15
   H2O + L-Histidinol phosphate -> L-Histidinol + phosphate  (cytosol)
   Genes: 195099.5.1787_11_8.peg

10. histidinol dehydrogenase, EC 1.1.1.23
   H2O + L-Histidinol + 2 NAD+ -> 3 H+ + L-histidine + 2 NADH  (cytosol)
   Genes: 195099.5.1786_15.peg

11. L-histidinol:NAD+ oxidoreductase
   L-Histidinol + NAD+ <-> H+ + L-Histidinal + NADH  (cytosol)
   Genes: (CJE_RS08790 or WP_002867578.1) or (WP_002867578.1 or CJE_RS08790)

12. L-histidinal:NAD+ oxidoreductase
   H2O + L-Histidinal + NAD+ -> 2 H+ + L-histidine + NADH  (cytosol)
   Genes: (WP_002867578.1 or CJE_RS08790) or (CJE_RS08790 or WP_002867578.1)

13. Imidazole Acetaldeyde Dehydrogenase, EC 1.2.1.3
   H2O + imidazole-4-acetaldehyde + NAD+ -> 2 H+ + imidazol-4-ylacetate + NADH  (cytosol)
   Genes: WP_002823713.1

14. iad[c] amidohydrolase, EC 3.5.1.4
   H2O + Indole-3-acetamide -> indole-3-acetate + Ammonium  (cytosol)
   Genes: CJE_RS05210

15. N-Formyl-L-aspartate amidohydrolase
   H2O + N-Formyl-L-aspartate <-> L-aspartate + Formate  (cytosol)
   Genes: CJE_RS00595

Subsystem: Histidine metabolism